One subsystem of Serinicoccus-marinus (paromita98/RECONSTRUCTION-OF-GENOME-SCALE-METABOLIC-MODEL), a genome-scale metabolic model of Serinicoccus marinus: 15 reactions and 1 gene.

1. cellobiose glucohydrolase, EC 3.2.1.21
   H2O + CELB → 2 beta-D-Glucose  (cytosol)
   Genes: NZ_CP043808_1_1157614_1159017

2. cellobiose glucohydrolase, EC 3.2.1.21
   H2O + CELB → 2 D-Glucose  (cytosol)
   Genes: NZ_CP043808_1_1157614_1159017

3. beta-glucosidase (methyl-alpha-D-glucoside), EC 3.2.1.21
   H2O + alpha-Methyl-D-glucoside ⇌ D-Glucose + Methanol  (cytosol)
   Genes: NZ_CP043808_1_1157614_1159017

4. beta-glucosidase, EC 3.2.1.21
   H2O + beta-Methylglucoside ⇌ D-Glucose + Methanol  (cytosol)
   Genes: NZ_CP043808_1_1157614_1159017

5. beta-D-Glucosyl-2-coumarinate glucohydrolase, EC 3.2.1.21
   H2O + beta-D-Glucosyl-2-coumarinate → D-Glucose + 2-Coumarinate  (cytosol)
   Genes: NZ_CP043808_1_1157614_1159017

6. D-Glucoside glucohydrolase, EC 3.2.1.21
   H2O + D-Glucoside → D-Glucose + ROH  (cytosol)
   Genes: NZ_CP043808_1_1157614_1159017

7. Cyanoglycoside glucohydrolase, EC 3.2.1.21
   H2O + Cyanoglycoside → D-Glucose + Cyanohydrin  (cytosol)
   Genes: NZ_CP043808_1_1157614_1159017

8. cellobiose glucohydrolase, EC 3.2.1.21
   H2O + beta-Cellobiose → 2 beta-D-Glucose  (cytosol)
   Genes: NZ_CP043808_1_1157614_1159017

9. cellobiose glucohydrolase, EC 3.2.1.21
   H2O + alpha-Cellobiose → 2 ALPHA-D-GLUCOSE  (cytosol)
   Genes: NZ_CP043808_1_1157614_1159017

10. Cyanoglycoside glucohydrolase, EC 3.2.1.21
   H2O + Cyanoglycoside → beta-D-Glucose + Cyanohydrin  (cytosol)
   Genes: NZ_CP043808_1_1157614_1159017

11. Cyanoglycoside glucohydrolase, EC 3.2.1.21
   H2O + Cyanoglycoside → Cyanohydrin + ALPHA-D-GLUCOSE  (cytosol)
   Genes: NZ_CP043808_1_1157614_1159017

12. beta-D-Glucosyl-2-coumarinate glucohydrolase, EC 3.2.1.21
   H2O + beta-D-Glucosyl-2-coumarinate → beta-D-Glucose + 2-Coumarinate  (cytosol)
   Genes: NZ_CP043808_1_1157614_1159017

13. beta-D-Glucosyl-2-coumarinate glucohydrolase, EC 3.2.1.21
   H2O + beta-D-Glucosyl-2-coumarinate → 2-Coumarinate + ALPHA-D-GLUCOSE  (cytosol)
   Genes: NZ_CP043808_1_1157614_1159017

14. 1,4-beta-D-Glucan glucohydrolase, EC 3.2.1.21
   H2O + Cellulose → beta-D-Glucose  (cytosol)
   Genes: NZ_CP043808_1_1157614_1159017

15. Extracellular cellulose degradation, EC 3.2.1.21
   499 H2O + Cellulose-e0 → 500 D-Glucose  (extracellular space)
   Genes: NZ_CP043808_1_1157614_1159017

Subsystem: linamarin degradation